Pathway: Folate biosynthesis - Chlamydia trachomatis D-EC
KEGG pathway ctd00790
Organism: Chlamydia trachomatis D-EC (Prokaryotes > Bacteria > Chlamydiota > Chlamydia)
Derived from the reference map by orthology, which does not show that the pathway is active here.
Class: Metabolism > Metabolism of cofactors and vitamins

Tetrahydrofolate biosynthesis, mediated by ribA and trpF, GTP => THF (module M00840, complete in this genome)
Step 1: GTP => 2,5-Diamino-6-(5-phospho-D-ribosylamino)pyrimidin-4(3H)-one. GTP + 4 H2O <=> Formate + 2,5-Diamino-6-(5-phospho-D-ribosylamino)pyrimidin-4(3H)-one + 2 Orthophosphate (R00425, EC 3.5.4.25). Catalysed by 3,4-dihydroxy 2-butanone 4-phosphate synthase / GTP cyclohydrolase II: ribA (CTDEC_0731).
Step 2: 2,5-Diamino-6-(5-phospho-D-ribosylamino)pyrimidin-4(3H)-one => Dihydroneopterin phosphate. 2,5-Diamino-6-(5-phospho-D-ribosylamino)pyrimidin-4(3H)-one <=> Dihydroneopterin phosphate + H2O (R11072, EC 4.2.1.160). Catalysed by 2,5-diamino-6-(5-phospho-D-ribosylamino)pyrimidin-4(3H)-one isomerase/dehydratase: trpC (CTDEC_0327).
Step 3: Dihydroneopterin phosphate => 7,8-Dihydroneopterin. Reaction R04621. No gene is listed for this step.
Step 4: 7,8-Dihydroneopterin => 6-(Hydroxymethyl)-7,8-dihydropterin. 7,8-Dihydroneopterin <=> Glycolaldehyde + 6-(Hydroxymethyl)-7,8-dihydropterin (R03504, EC 4.1.2.25). Catalysed by 7,8-dihydroneopterin aldolase/epimerase/oxygenase: folX (CTDEC_0614).
Step 5: 6-(Hydroxymethyl)-7,8-dihydropterin => 6-Hydroxymethyl-7,8-dihydropterin diphosphate. ATP + 6-(Hydroxymethyl)-7,8-dihydropterin <=> AMP + 6-Hydroxymethyl-7,8-dihydropterin diphosphate (R03503, EC 2.7.6.3). Catalysed by 2-amino-4-hydroxy-6-hydroxymethyldihydropteridine diphosphokinase / dihydropteroate synthase: folP (CTDEC_0613).
Step 6: From the product of step 4: 6-(Hydroxymethyl)-7,8-dihydropterin => Dihydropteroate. 6-(Hydroxymethyl)-7,8-dihydropterin + 4-Aminobenzoate <=> Dihydropteroate + H2O (R03066, EC 2.5.1.15). Catalysed by 2-amino-4-hydroxy-6-hydroxymethyldihydropteridine diphosphokinase / dihydropteroate synthase: folP.
Step 7: From the product of step 5: 6-Hydroxymethyl-7,8-dihydropterin diphosphate => Dihydropteroate. 6-Hydroxymethyl-7,8-dihydropterin diphosphate + 4-Aminobenzoate <=> Diphosphate + Dihydropteroate (R03067, EC 2.5.1.15). Catalysed by 2-amino-4-hydroxy-6-hydroxymethyldihydropteridine diphosphokinase / dihydropteroate synthase: folP.
Step 8: Dihydropteroate => Dihydrofolate. ATP + Dihydropteroate + L-Glutamate <=> ADP + Orthophosphate + Dihydrofolate (R02237, EC 6.3.2.12, 6.3.2.17). Catalysed by dihydrofolate synthase / folylpolyglutamate synthase: CTDEC_0611.
Step 9: Dihydrofolate <=> Tetrahydrofolate. Tetrahydrofolate + NAD+ <=> Dihydrofolate + NADH + H+ (R00936, EC 1.5.1.3). Catalysed by dihydrofolate reductase: folA (CTDEC_0612). Alternatively: Tetrahydrofolate + NADP+ <=> Dihydrofolate + NADPH + H+ (R00939, EC 1.5.1.3). Catalysed by dihydrofolate reductase: folA.

Further reactions
* 7,8-Dihydroneopterin => 7,8-Dihydroxanthopterin. 7,8-Dihydroneopterin + Oxygen <=> 7,8-Dihydroxanthopterin + Formate + Glycolaldehyde (R11037, EC 1.13.11.81). Catalysed by 7,8-dihydroneopterin aldolase/epimerase/oxygenase: folX.
* 7,8-Dihydroneopterin <=> 7,8-Dihydromonapterin (R11073, EC 5.1.99.8). Catalysed by 7,8-dihydroneopterin aldolase/epimerase/oxygenase: folX.
* Dihydrofolate <=> Folate. Dihydrofolate + NAD+ <=> Folate + NADH + H+ (R02235, EC 1.5.1.3). Catalysed by dihydrofolate reductase: folA.
* Folate => Tetrahydrofolate. Tetrahydrofolate + 2 NAD+ <=> Folate + 2 NADH + 2 H+ (R00937, EC 1.5.1.3). Catalysed by dihydrofolate reductase: folA.
* Tetrahydrofolate <=> THF-L-glutamate. ATP + Tetrahydrofolate + L-Glutamate <=> ADP + Orthophosphate + THF-L-glutamate (R00942, EC 6.3.2.17). Catalysed by dihydrofolate synthase / folylpolyglutamate synthase: CTDEC_0611.
* Folate => Tetrahydrofolate. Tetrahydrofolate + 2 NADP+ <=> Folate + 2 NADPH + 2 H+ (R00940, EC 1.5.1.3). Catalysed by dihydrofolate reductase: folA.
* Dihydrofolate <=> Folate. Dihydrofolate + NADP+ <=> Folate + NADPH + H+ (R02236, EC 1.5.1.3). Catalysed by dihydrofolate reductase: folA.
* 7,8-Dihydrobiopterin => Tetrahydrobiopterin. Tetrahydrobiopterin + NADP+ <=> 7,8-Dihydrobiopterin + NADPH + H+ (R11765, EC 1.5.1.3). Catalysed by dihydrofolate reductase: folA.
* THF-polyglutamate <=> THF-polyglutamate. ATP + THF-polyglutamate(n) + L-Glutamate <=> ADP + Orthophosphate + THF-polyglutamate(n+1) (R04241, EC 6.3.2.17). Catalysed by dihydrofolate synthase / folylpolyglutamate synthase: CTDEC_0611.

Modules complete in this genome
* Tetrahydrofolate biosynthesis, mediated by ribA and trpF, GTP => THF (M00840)
